Pathway: Metabolic pathways - Onychostruthus taczanowskii (white-rumped snowfinch) (part 4 of 14)
KEGG pathway otc01100
Organism: Onychostruthus taczanowskii (white-rumped snowfinch) (Eukaryotes > Animals > Birds > Passeriformes)
Genes are placed on KEGG's reference pathway by orthology. The organism may not use every step.

## Pyrimidine deoxyribonucleotide biosynthesis, UDP => dTTP (module M00938, complete in this genome)
3) dUTP <=> dUMP. dUTP + H2O <=> dUMP + Diphosphate (R02100, EC 3.6.1.23). Catalysed by dUTP diphosphatase: DUT (121343601).
4) dUMP <=> dTMP. dUMP + 5,10-Methylenetetrahydrofolate <=> Dihydrofolate + dTMP (R02101, EC 2.1.1.45). Catalysed by thymidylate synthase: TYMS (121333199).
5) dTMP <=> dTDP. ATP + dTMP <=> ADP + dTDP (R02094, EC 2.7.4.9). Catalysed by dTMP kinase: DTYMK (121342183).
6) dTDP <=> dTTP. ATP + dTDP <=> ADP + dTTP (R02093, EC 2.7.4.6). Catalysed by nucleoside-diphosphate kinase: NME4, NME3, NME6, 121338370, 121338430, NME7; adenylate/nucleoside-diphosphate kinase: AK9.

## C19-Steroid hormone biosynthesis, pregnenolone => testosterone => dihydrotestosterone (module M00976, complete in this genome)
1) Pregnenolone <=> 17alpha-Hydroxypregnenolone. Reaction R03783 (121341799), as in step 1 of module M00110.
2) 17alpha-Hydroxypregnenolone <=> Dehydroepiandrosterone. Reaction R08517 (121341799), as in step 2 of module M00110.
3) Dehydroepiandrosterone <=> Androstenedione. Reaction R01837 (121339296), as in step 3 of module M00110.
4) Androstenedione <=> Testosterone. Testosterone + NAD+ <=> Androstenedione + NADH + H+ (R01836, EC 1.1.1.239). Catalysed by 17beta-estradiol 17-dehydrogenase / 3alpha(17beta)-hydroxysteroid dehydrogenase (NAD+): HSD17B2 (121334039). Alternatively: Testosterone + NADP+ <=> Androstenedione + NADPH + H+ (R01838, EC 1.1.1.64). Catalysed by testosterone 17beta-dehydrogenase (NADP+): HSD17B3 (121333273).
5) Testosterone <=> Dihydrotestosterone. Dihydrotestosterone + NADP+ <=> Testosterone + NADPH + H+ (R02497, EC 1.3.1.22). Catalysed by 3-oxo-5-alpha-steroid 4-dehydrogenase 1: SRD5A1 (121339737); 3-oxo-5-alpha-steroid 4-dehydrogenase 2: SRD5A2 (121335868); 3-oxo-5-alpha-steroid 4-dehydrogenase 3 / polyprenol reductase: SRD5A3 (121335219).

## Urea cycle (module M00029, complete in this genome)
1) Ammonia <=> Carbamoyl phosphate. 2 ATP + Ammonia + CO2 + H2O <=> 2 ADP + Orthophosphate + Carbamoyl phosphate (R00149, EC 6.3.4.16). Catalysed by carbamoyl-phosphate synthase (ammonia): CPS1 (121339687).
2) Carbamoyl phosphate + L-Ornithine <=> L-Citrulline. Carbamoyl phosphate + L-Ornithine <=> Orthophosphate + L-Citrulline (R01398, EC 2.1.3.3). Catalysed by ornithine carbamoyltransferase: OTC (121333411).
3) L-Citrulline + L-Aspartate <=> N-(L-Arginino)succinate. ATP + L-Citrulline + L-Aspartate <=> AMP + Diphosphate + N-(L-Arginino)succinate (R01954, EC 6.3.4.5). Catalysed by argininosuccinate synthase: ASS1 (121336946).
4) N-(L-Arginino)succinate <=> L-Arginine + Fumarate. N-(L-Arginino)succinate <=> Fumarate + L-Arginine (R01086, EC 4.3.2.1). Catalysed by argininosuccinate lyase: ASL (121345841).
5) L-Arginine <=> L-Ornithine + Urea. L-Arginine + H2O <=> L-Ornithine + Urea (R00551, EC 3.5.3.1). Catalysed by arginase: ARG2 (121333292).

## Guanine ribonucleotide biosynthesis, IMP => GDP,GTP (module M00050, complete in this genome)
1) IMP <=> Xanthosine 5'-phosphate. IMP + NAD+ + H2O <=> Xanthosine 5'-phosphate + NADH + H+ (R01130, EC 1.1.1.205). Catalysed by IMP dehydrogenase: IMPDH2 (121347285).
2) Xanthosine 5'-phosphate <=> GMP. ATP + Xanthosine 5'-phosphate + Ammonia <=> AMP + Diphosphate + GMP (R01230, EC 6.3.5.2). Catalysed by GMP synthase (glutamine-hydrolysing): GMPS (121336650). Alternatively: ATP + Xanthosine 5'-phosphate + L-Glutamine + H2O <=> AMP + Diphosphate + GMP + L-Glutamate (R01231, EC 6.3.5.2). Catalysed by GMP synthase (glutamine-hydrolysing): GMPS.
3) GMP <=> GDP. ATP + GMP <=> ADP + GDP (R00332, EC 2.7.4.8). Catalysed by guanylate kinase: GUK1 (121338159).
4) GDP <=> GTP. ATP + GDP <=> ADP + GTP (R00330, EC 2.7.4.6). Catalysed by nucleoside-diphosphate kinase: NME4, NME3, NME6, 121338370, 121338430, NME7; adenylate/nucleoside-diphosphate kinase: AK9.

## Pyrimidine ribonucleotide biosynthesis, UMP => UDP/UTP,CDP/CTP (module M00052, complete in this genome)
1) UMP <=> UDP. ATP + UMP <=> ADP + UDP (R00158, EC 2.7.4.14). Catalysed by UMP-CMP kinase: CMPK1 (121345041); UMP-CMP kinase 2, mitochondrial: CMPK2 (121344282).
2) UDP <=> UTP. ATP + UDP <=> ADP + UTP (R00156, EC 2.7.4.6). Catalysed by nucleoside-diphosphate kinase: NME4, NME3, NME6, 121338370, 121338430, NME7; adenylate/nucleoside-diphosphate kinase: AK9.
3) UTP <=> CTP. ATP + UTP + Ammonia <=> ADP + Orthophosphate + CTP (R00571, EC 6.3.4.2). Catalysed by CTP synthase: CTPS2 (121333412), CTPS1 (121342857). Alternatively: ATP + UTP + L-Glutamine + H2O <=> ADP + Orthophosphate + CTP + L-Glutamate (R00573, EC 6.3.4.2). Catalysed by CTP synthase: CTPS2, CTPS1.
4) CTP <=> CDP. ATP + CDP <=> ADP + CTP (R00570, EC 2.7.4.6). Catalysed by nucleoside-diphosphate kinase: NME4, NME3, NME6, 121338370, 121338430, NME7; adenylate/nucleoside-diphosphate kinase: AK9.

## C1-unit interconversion, eukaryotes (module M00141, complete in this genome)
1) Tetrahydrofolate <=> 5,10-Methylenetetrahydrofolate. 5,10-Methylenetetrahydrofolate + Glycine + H2O <=> Tetrahydrofolate + L-Serine (R00945, EC 2.1.2.1). Catalysed by glycine hydroxymethyltransferase: SHMT2 (121334263), SHMT1 (121334489).
2) 5,10-Methylenetetrahydrofolate <=> 5,10-Methenyltetrahydrofolate. 5,10-Methylenetetrahydrofolate + NADP+ <=> 5,10-Methenyltetrahydrofolate + NADPH (R01220, EC 1.5.1.5). Catalysed by methylenetetrahydrofolate dehydrogenase (NADP+) / methenyltetrahydrofolate cyclohydrolase / formyltetrahydrofolate synthetase: MTHFD1 (121333550). Alternatively: 5,10-Methylenetetrahydrofolate + NAD+ <=> 5,10-Methenyltetrahydrofolate + NADH (R01218, EC 1.5.1.15). Catalysed by methylenetetrahydrofolate dehydrogenase(NAD+) / 5,10-methenyltetrahydrofolate cyclohydrolase: MTHFD2 (121336009), 121348048.
3) 5,10-Methenyltetrahydrofolate <=> 10-Formyltetrahydrofolate. 5,10-Methenyltetrahydrofolate + H2O <=> 10-Formyltetrahydrofolate + H+ (R01655, EC 3.5.4.9). Catalysed by methylenetetrahydrofolate dehydrogenase (NADP+) / methenyltetrahydrofolate cyclohydrolase / formyltetrahydrofolate synthetase: MTHFD1; methylenetetrahydrofolate dehydrogenase(NAD+) / 5,10-methenyltetrahydrofolate cyclohydrolase: MTHFD2, 121348048.
4) 10-Formyltetrahydrofolate <=> Tetrahydrofolate. Tetrahydrofolate + Formate + ATP <=> ADP + Orthophosphate + 10-Formyltetrahydrofolate (R00943, EC 6.3.4.3). Catalysed by methylenetetrahydrofolate dehydrogenase (NADP+) / methenyltetrahydrofolate cyclohydrolase / formyltetrahydrofolate synthetase: MTHFD1; monofunctional C1-tetrahydrofolate synthase, mitochondrial: MTHFD1L (121346245).

## Catecholamine biosynthesis, tyrosine => dopamine => noradrenaline => adrenaline (module M00042, complete in this genome)
1) L-Tyrosine <=> 3,4-Dihydroxy-L-phenylalanine. L-Tyrosine + Oxygen <=> 3,4-Dihydroxy-L-phenylalanine + H2O (R00731, EC 1.14.18.1). Catalysed by tyrosinase: TYR (121340987). Alternatively: Tetrahydrobiopterin + L-Tyrosine + Oxygen <=> 3,4-Dihydroxy-L-phenylalanine + Dihydrobiopterin + H2O (R01815, EC 1.14.16.2). Catalysed by tyrosine 3-monooxygenase: 121332934, TH (121341537).
2) 3,4-Dihydroxy-L-phenylalanine <=> Dopamine. 3,4-Dihydroxy-L-phenylalanine <=> Dopamine + CO2 (R02080, EC 4.1.1.28). Catalysed by aromatic-L-amino-acid/L-tryptophan decarboxylase: DDC (121339730).
3) Dopamine <=> L-Noradrenaline. Dopamine + 2 Ascorbate + Oxygen <=> L-Noradrenaline + 2 Monodehydroascorbate + H2O (R02535, EC 1.14.17.1). Catalysed by dopamine beta-monooxygenase: DBH (121337041).
4) L-Noradrenaline <=> L-Adrenaline. S-Adenosyl-L-methionine + L-Noradrenaline <=> S-Adenosyl-L-homocysteine + L-Adrenaline (R02533, EC 2.1.1.28). Catalysed by phenylethanolamine N-methyltransferase: PNMT (121347647).

## Coenzyme A biosynthesis, pantothenate => CoA (module M00120, complete in this genome)
1) Pantothenate <=> D-4'-Phosphopantothenate. ATP + Pantothenate <=> ADP + D-4'-Phosphopantothenate (R03018, EC 2.7.1.33). Catalysed by type II pantothenate kinase: PANK3 (121332209), PANK2 (121334967), PANK1 (121341616).
2) D-4'-Phosphopantothenate <=> (R)-4'-Phosphopantothenoyl-L-cysteine. ATP + D-4'-Phosphopantothenate + L-Cysteine <=> AMP + Diphosphate + (R)-4'-Phosphopantothenoyl-L-cysteine (R04230, EC 6.3.2.51). Catalysed by phosphopantothenate---cysteine ligase (ATP): PPCS (121343922).
3) (R)-4'-Phosphopantothenoyl-L-cysteine <=> Pantetheine 4'-phosphate. (R)-4'-Phosphopantothenoyl-L-cysteine <=> Pantetheine 4'-phosphate + CO2 (R03269, EC 4.1.1.36). Catalysed by phosphopantothenoylcysteine decarboxylase: PPCDC (121343660).
4) Pantetheine 4'-phosphate <=> Dephospho-CoA. ATP + Pantetheine 4'-phosphate <=> Diphosphate + Dephospho-CoA (R03035, EC 2.7.7.3). Catalysed by phosphopantetheine adenylyltransferase / dephospho-CoA kinase: COASY (121347673).
5) Dephospho-CoA <=> CoA. ATP + Dephospho-CoA <=> ADP + CoA (R00130, EC 2.7.1.24). Catalysed by phosphopantetheine adenylyltransferase / dephospho-CoA kinase: COASY.

## Sphingosine biosynthesis (module M00099, complete in this genome)
1) Palmitoyl-CoA <=> 3-Dehydrosphinganine. Palmitoyl-CoA + L-Serine <=> 3-Dehydrosphinganine + CoA + CO2 (R01281, EC 2.3.1.50). Catalysed by serine palmitoyltransferase: SPTLC1 (121333355), SPTLC2 (121335149), SPTLC3 (121346940).
2) 3-Dehydrosphinganine <=> Sphinganine. Sphinganine + NADP+ <=> 3-Dehydrosphinganine + NADPH + H+ (R02978, EC 1.1.1.102). Catalysed by 3-dehydrosphinganine reductase: KDSR (121348365).
3) Sphinganine <=> Dihydroceramide. Acyl-CoA + Sphinganine <=> CoA + Dihydroceramide (R06517, EC 2.3.1.291, 2.3.1.297, 2.3.1.298, 2.3.1.299). Catalysed by sphingoid base N-stearoyltransferase: CERS1 (121346963); sphingoid base N-palmitoyltransferase: CERS5 (121333717), CERS6 (121335462); very-long-chain ceramide synthase: CERS2 (121335618), 121345520, 121345830; very-long-chain ceramide synthase / ultra-long-chain ceramide synthase: CERS3 (121343550).
4) Dihydroceramide <=> N-Acylsphingosine. Dihydroceramide + 2 Ferrocytochrome b5 + Oxygen + 2 H+ <=> N-Acylsphingosine + 2 Ferricytochrome b5 + 2 H2O (R06519, EC 1.14.19.17). Catalysed by sphingolipid 4-desaturase/C4-monooxygenase: DEGS2 (121332031), DEGS1 (121346950).
5) N-Acylsphingosine <=> Sphingosine. N-Acylsphingosine + H2O <=> Fatty acid + Sphingosine (R01494, EC 3.5.1.23). Catalysed by alkaline ceramidase: ACER2 (121333049), ACER1 (121342352); acid ceramidase: ASAH1 (121335167); neutral ceramidase: 121336133.

## N-glycan precursor trimming (module M00073, complete in this genome)
1) (Glc)3 (GlcNAc)2 (Man)9 (Asn)1 <=> (Glc)2 (GlcNAc)2 (Man)9 (Asn)1. H2O + G00009 <=> beta-D-Glucose + G00171 (R05979, EC 3.2.1.106). Catalysed by mannosyl-oligosaccharide glucosidase: MOGS (121334937).
2) (Glc)2 (GlcNAc)2 (Man)9 (Asn)1 <=> (Glc)1 (GlcNAc)2 (Man)9 (Asn)1. H2O + G00171 <=> D-Glucose + G00010 (R05980, EC 3.2.1.207). Catalysed by mannosyl-oligosaccharide alpha-1,3-glucosidase: GANAB (121339073).
3) (Glc)1 (GlcNAc)2 (Man)9 (Asn)1 <=> (GlcNAc)2 (Man)9 (Asn)1. H2O + G00010 <=> D-Glucose + G00011 (R05981, EC 3.2.1.207). Catalysed by mannosyl-oligosaccharide alpha-1,3-glucosidase: GANAB.
4) (GlcNAc)2 (Man)9 (Asn)1 <=> (GlcNAc)2 (Man)8 (Asn)1. H2O + G00011 <=> D-Mannose + G10694 (R06722, EC 3.2.1.209). Catalysed by endoplasmic reticulum Man9GlcNAc2 1,2-alpha-mannosidase: MAN1B1 (121336947).
5) (GlcNAc)2 (Man)8 (Asn)1 <=> (GlcNAc)2 (Man)5 (Asn)1. G10694 + 3 H2O <=> G00012 + 3 D-Mannose (R12479, EC 3.2.1.113). Catalysed by mannosyl-oligosaccharide alpha-1,2-mannosidase: MAN1A2 (121339238), MAN1C1 (121342744), MAN1A1 (121346282).

## Keratan sulfate degradation (module M00079, complete in this genome)
1) Keratan sulfate <=> (Gal)2 (GlcNAc)2 (S)3. Reaction R07805. No gene is listed for this step.
2) (Gal)2 (GlcNAc)2 (S)3 <=> (Gal)2 (GlcNAc)2 (S)2. G01945 + H2O <=> G01977 + Sulfate (R07806, EC 3.1.6.4). Catalysed by N-acetylgalactosamine-6-sulfatase: GALNS (121333791).
3) (Gal)2 (GlcNAc)2 (S)2 <=> (Gal)1 (GlcNAc)2 (S)2. G01977 + H2O <=> G13073 + D-Galactose (R07807, EC 3.2.1.23). Catalysed by beta-galactosidase: GLB1 (121337601).
4) (Gal)1 (GlcNAc)2 (S)2 <=> (Gal)1 (GlcNAc)2 (S)1. G13073 + H2O <=> G13074 + Sulfate (R07808, EC 3.1.6.14). Catalysed by N-acetylglucosamine-6-sulfatase: GNS.
5) (Gal)1 (GlcNAc)2 (S)1 <=> (Gal)1 (GlcNAc)1 (S)1. G13074 + H2O <=> G01391 + N-Acetyl-D-glucosamine (R07809, EC 3.2.1.52). Catalysed by hexosaminidase: HEXA (121343620), HEXB (121347920).
- Alternative to steps 4-5: (Gal)1 (GlcNAc)2 (S)2 <=> (Gal)1 (GlcNAc)1 (S)1. G13073 + H2O <=> G01391 + N-Acetyl-D-glucosamine 6-sulfate (R07810, EC 3.2.1.52). Catalysed by hexosaminidase: HEXA, HEXB.

## Molybdenum cofactor biosynthesis, GTP => molybdenum cofactor (module M00880, complete in this genome)
1) GTP <=> (8S)-3',8-Cyclo-7,8-dihydroguanosine 5'-triphosphate. GTP + S-Adenosyl-L-methionine + Reduced acceptor <=> (8S)-3',8-Cyclo-7,8-dihydroguanosine 5'-triphosphate + 5'-Deoxyadenosine + L-Methionine + Acceptor (R09394, EC 4.1.99.22). Catalysed by GTP 3',8-cyclase / cyclic pyranopterin monophosphate synthase: MOCS1 (121335731).
2) (8S)-3',8-Cyclo-7,8-dihydroguanosine 5'-triphosphate <=> Precursor Z. (8S)-3',8-Cyclo-7,8-dihydroguanosine 5'-triphosphate + H2O <=> Precursor Z + Diphosphate (R11372, EC 4.6.1.17). Catalysed by GTP 3',8-cyclase / cyclic pyranopterin monophosphate synthase: MOCS1.
3) Precursor Z <=> Molybdopterin. Precursor Z + 2 Thiocarboxy-[sulfur-carrier protein] <=> Molybdopterin + 2 Sulfur-carrier protein (R09395, EC 2.8.1.12). Catalysed by molybdopterin synthase catalytic subunit: 121346634.
4) Molybdopterin <=> Adenylated molybdopterin. ATP + Molybdopterin <=> Diphosphate + Adenylated molybdopterin (R09726, EC 2.7.7.75). Catalysed by gephyrin: GPHN (121331936).
5) Adenylated molybdopterin <=> Molybdoenzyme molybdenum cofactor. Adenylated molybdopterin + Molybdate <=> Molybdoenzyme molybdenum cofactor + AMP + H2O (R09735, EC 2.10.1.1). Catalysed by gephyrin: GPHN.

## Guanine ribonucleotide degradation, GMP => Urate (module M00959, complete in this genome)
1) GMP <=> Guanosine. GMP + H2O <=> Guanosine + Orthophosphate (R01227, EC 3.1.3.5). Catalysed by 5'-nucleotidase: NT5M, NT5C, 121341531, NT5C2, NT5C1A, 121344750, 121346822; 5'-nucleotidase: NT5E.
2) Guanosine <=> Guanine. Guanosine + Orthophosphate <=> Guanine + alpha-D-Ribose 1-phosphate (R02147, EC 2.4.2.1). Catalysed by purine-nucleoside phosphorylase: PNP; purine-nucleoside/S-methyl-5'-thioadenosine phosphorylase / adenosine deaminase: LACC1.
3) Guanine <=> Xanthine. Guanine + H2O <=> Xanthine + Ammonia (R01676, EC 3.5.4.3). Catalysed by guanine deaminase: GDA (121345385).
4) Xanthine <=> Urate. Reaction R02103 (XDH), as in step 7 of module M00958. Alternatively: Reaction R02107 (XDH), as in step 7 of module M00958.

## CMP-Neu5Ac/Neu5Gc biosynthesis, animals, UDP-GlcNAc => CMP-Neu5Ac => CMP-Neu5Gc (module M00955, complete in this genome)
1) UDP-N-acetyl-alpha-D-glucosamine <=> N-Acetyl-D-mannosamine. UDP-N-acetyl-alpha-D-glucosamine + H2O <=> N-Acetyl-D-mannosamine + UDP (R00414, EC 3.2.1.183). Catalysed by bifunctional UDP-N-acetylglucosamine 2-epimerase / N-acetylmannosamine kinase: GNE (121334700).
2) N-Acetyl-D-mannosamine <=> N-Acetyl-D-mannosamine 6-phosphate. ATP + N-Acetyl-D-mannosamine <=> ADP + N-Acetyl-D-mannosamine 6-phosphate (R02705, EC 2.7.1.60). Catalysed by bifunctional UDP-N-acetylglucosamine 2-epimerase / N-acetylmannosamine kinase: GNE.
3) N-Acetyl-D-mannosamine 6-phosphate <=> N-Acetylneuraminate 9-phosphate. N-Acetylneuraminate 9-phosphate + Orthophosphate <=> N-Acetyl-D-mannosamine 6-phosphate + Phosphoenolpyruvate + H2O (R04435, EC 2.5.1.56, 2.5.1.57). Catalysed by sialic acid synthase: NANS (121334701).
4) N-Acetylneuraminate 9-phosphate <=> N-Acetylneuraminate. N-Acetylneuraminate 9-phosphate + H2O <=> N-Acetylneuraminate + Orthophosphate (R01805, EC 3.1.3.29). Catalysed by N-acylneuraminate-9-phosphatase: NANP (121335882).
5) N-Acetylneuraminate <=> CMP-N-acetylneuraminate. CTP + N-Acetylneuraminate <=> Diphosphate + CMP-N-acetylneuraminate (R01117, EC 2.7.7.43). Catalysed by N-acylneuraminate/3-deoxy-D-glycero-D-galacto-nononate cytidylyltransferase: CMAS (121332067).
6) CMP-N-acetylneuraminate <=> CMP-N-glycoloylneuraminate. Reaction R01115. No gene is listed for this step.

## Thyroid hormone biosynthesis, tyrosine => triiodothyronine/thyroxine (module M00043, complete in this genome)
1) L-Tyrosine <=> 3-Iodo-L-tyrosine. Hydroiodic acid + 3-Iodo-L-tyrosine <=> Iodine + L-Tyrosine (R03539, EC 1.11.1.8). Catalysed by thyroid peroxidase: TPO (121344293).
2) 3-Iodo-L-tyrosine <=> 3,5-Diiodo-L-tyrosine. Hydroiodic acid + 3,5-Diiodo-L-tyrosine <=> 3-Iodo-L-tyrosine + Iodine (R03973, EC 1.11.1.8). Catalysed by thyroid peroxidase: TPO.
3) 3,5-Diiodo-L-tyrosine <=> Triiodothyronine. 3-Iodo-L-tyrosine + 3,5-Diiodo-L-tyrosine + Hydrogen peroxide <=> Triiodothyronine + Dehydroalanine + 2 H2O (R03953, EC 1.11.1.8). Catalysed by thyroid peroxidase: TPO.
4) From the product of step 2: 3,5-Diiodo-L-tyrosine <=> Thyroxine. 2 3,5-Diiodo-L-tyrosine + Hydrogen peroxide <=> Thyroxine + Dehydroalanine + 2 H2O (R03208, EC 1.11.1.8). Catalysed by thyroid peroxidase: TPO.

## Methionine degradation (module M00035, complete in this genome)
1) L-Methionine <=> S-Adenosyl-L-methionine. Reaction R00177 (MAT2B, MAT1A, MAT2A), as in step 1 of module M00034.
2) S-Adenosyl-L-methionine <=> S-Adenosyl-L-homocysteine. S-Adenosyl-L-methionine + DNA cytosine <=> S-Adenosyl-L-homocysteine + 5-Methylcytosine in DNA (R04858, EC 2.1.1.37). Catalysed by DNA (cytosine-5)-methyltransferase 1: 121340081; DNA (cytosine-5)-methyltransferase 3: DNMT3A (121339530).
3) S-Adenosyl-L-homocysteine <=> L-Homocysteine. S-Adenosyl-L-homocysteine + H2O <=> Adenosine + L-Homocysteine (R00192, EC 3.13.2.1). Catalysed by adenosylhomocysteinase: AHCYL2 (121334189), AHCY (121343814), AHCYL1 (121345527).
4) L-Serine + L-Homocysteine <=> L-Cystathionine. L-Serine + L-Homocysteine <=> L-Cystathionine + H2O (R01290, EC 4.2.1.22). Catalysed by cystathionine beta-synthase: 121333468, 121333561.

## Adenine ribonucleotide biosynthesis, IMP => ADP,ATP (module M00049, complete in this genome)
1) IMP <=> N6-(1,2-Dicarboxyethyl)-AMP. GTP + IMP + L-Aspartate <=> GDP + Orthophosphate + N6-(1,2-Dicarboxyethyl)-AMP (R01135, EC 6.3.4.4). Catalysed by adenylosuccinate synthase: ADSS1 (121333872), ADSS2 (121335780).
2) N6-(1,2-Dicarboxyethyl)-AMP <=> AMP. N6-(1,2-Dicarboxyethyl)-AMP <=> Fumarate + AMP (R01083, EC 4.3.2.2). Catalysed by adenylosuccinate lyase: ADSL (121342461).
3) AMP => ADP. ATP + AMP <=> 2 ADP (R00127, EC 2.7.4.3). Catalysed by adenylate kinase: AK8 (121336851), AK1 (121337068), AK2 (121342817), AK7 (121343082), AK5 (121344943), AK4 (121345208); adenylate kinase: AK6 (121347757); adenylate/nucleoside-diphosphate kinase: AK9. Alternatively: Nucleoside triphosphate + AMP <=> NDP + ADP (R00333, EC 2.7.4.10). Catalysed by nucleoside-triphosphate--adenylate kinase: AK3 (121332003).
4) ADP <=> ATP. ATP + NDP <=> ADP + Nucleoside triphosphate (R00331, EC 2.7.4.6). Catalysed by nucleoside-diphosphate kinase: NME4, NME3, NME6, 121338370, 121338430, NME7; adenylate/nucleoside-diphosphate kinase: AK9.

## Inositol phosphate metabolism, PI=> PIP2 => Ins(1,4,5)P3 => Ins(1,3,4,5)P4 (module M00130, complete in this genome)
1) 1-Phosphatidyl-D-myo-inositol <=> 1-Phosphatidyl-1D-myo-inositol 4-phosphate. ATP + 1-Phosphatidyl-D-myo-inositol <=> ADP + 1-Phosphatidyl-1D-myo-inositol 4-phosphate (R03361, EC 2.7.1.67). Catalysed by phosphatidylinositol 4-kinase A: PI4KA (121338807); phosphatidylinositol 4-kinase type 2: PI4K2B (121335173), PI4K2A (121341638); phosphatidylinositol 4-kinase B: 121339419.
2) 1-Phosphatidyl-1D-myo-inositol 4-phosphate <=> 1-Phosphatidyl-D-myo-inositol 4,5-bisphosphate. ATP + 1-Phosphatidyl-1D-myo-inositol 4-phosphate <=> ADP + 1-Phosphatidyl-D-myo-inositol 4,5-bisphosphate (R03469, EC 2.7.1.68). Catalysed by 1-phosphatidylinositol-4-phosphate 5-kinase: PIP5K1B (121333057), PSMD4 (121337563), PIP5K1C (121345381).
3) 1-Phosphatidyl-D-myo-inositol 4,5-bisphosphate <=> D-myo-Inositol 1,4,5-trisphosphate. 1-Phosphatidyl-D-myo-inositol 4,5-bisphosphate + H2O <=> D-myo-Inositol 1,4,5-trisphosphate + 1,2-Diacyl-sn-glycerol (R03435, EC 3.1.4.11). Catalysed by phosphatidylinositol phospholipase C, gamma-1: 121333386, PLCG1 (121343724); phosphatidylinositol phospholipase C, delta: PLCD3 (121333003), PLCD4 (121335663), PLCD1 (121338164); phosphatidylinositol phospholipase C, beta: PLCB2 (121335711), PLCB1 (121342624), PLCB4 (121342633); phosphatidylinositol phospholipase C, gamma-2: PLCG2 (121334040); phosphatidylinositol phospholipase C, epsilon: PLCE1 (121341622); phosphatidylinositol phospholipase C, zeta: PLCZ1 (121332878); phosphatidylinositol phospholipase C, eta: PLCH1 (121336649), PLCH2 (121344002).
4) D-myo-Inositol 1,4,5-trisphosphate <=> 1D-myo-Inositol 1,3,4,5-tetrakisphosphate. ATP + D-myo-Inositol 1,4,5-trisphosphate <=> ADP + 1D-myo-Inositol 1,3,4,5-tetrakisphosphate (R03433, EC 2.7.1.127). Catalysed by 1D-myo-inositol-triphosphate 3-kinase: ITPKA (121332621), ITPKB (121346913).

## Inositol phosphate metabolism, Ins(1,3,4,5)P4 => Ins(1,3,4)P3 => myo-inositol (module M00131, complete in this genome)
1) 1D-myo-Inositol 1,3,4,5-tetrakisphosphate <=> 1D-myo-Inositol 1,3,4-trisphosphate. 1D-myo-Inositol 1,3,4,5-tetrakisphosphate + H2O <=> 1D-myo-Inositol 1,3,4-trisphosphate + Orthophosphate (R03430, EC 3.1.3.56). Catalysed by inositol polyphosphate 5-phosphatase INPP5A: INPP5A (121333629); inositol polyphosphate 5-phosphatase INPP5J/K: INPP5J (121344432), INPP5K (121345753).
2) 1D-myo-Inositol 1,3,4-trisphosphate <=> D-myo-Inositol 3,4-bisphosphate. 1D-myo-Inositol 1,3,4-trisphosphate + H2O <=> D-myo-Inositol 3,4-bisphosphate + Orthophosphate (R03427, EC 3.1.3.57). Catalysed by inositol polyphosphate 1-phosphatase: INPP1 (121338760).
3) D-myo-Inositol 3,4-bisphosphate <=> 1D-myo-Inositol 3-phosphate. D-myo-Inositol 3,4-bisphosphate + H2O <=> 1D-myo-Inositol 3-phosphate + Orthophosphate (R04372, EC 3.1.3.66). Catalysed by inositol polyphosphate-4-phosphatase: INPP4B (121339828), INPP4A (121343101).
4) 1D-myo-Inositol 3-phosphate <=> myo-Inositol. 1D-myo-Inositol 3-phosphate + H2O <=> myo-Inositol + Orthophosphate (R01187, EC 3.1.3.25). Catalysed by myo-inositol-1(or 4)-monophosphatase: IMPA2 (121333234), IMPA1 (121340166).

## Glycosaminoglycan biosynthesis, linkage tetrasaccharide (module M00057, complete in this genome)
1) [Protein]-L-serine <=> (Xyl)1 (Ser)1. UDP-D-xylose + [Protein]-L-serine <=> UDP + G00154 (R05925, EC 2.4.2.26). Catalysed by protein xylosyltransferase: XYLT1 (121334556), XYLT2 (121338359).
2) (Xyl)1 (Ser)1 <=> (Gal)1 (Xyl)1 (Ser)1. UDP-D-galactose + G00154 <=> UDP + G00155 (R05926, EC 2.4.1.133). Catalysed by xylosylprotein 4-beta-galactosyltransferase: B4GALT7 (121332411).
3) (Gal)1 (Xyl)1 (Ser)1 <=> (Gal)2 (Xyl)1 (Ser)1. UDP-D-galactose + G00155 <=> UDP + G00156 (R05927, EC 2.4.1.134). Catalysed by galactosylxylosylprotein 3-beta-galactosyltransferase: B3GALT6 (121344105).
4) (Gal)2 (Xyl)1 (Ser)1 <=> (Gal)2 (GlcA)1 (Xyl)1 (Ser)1. UDP-D-glucuronate + G00156 <=> UDP + G00157 (R05928, EC 2.4.1.135). Catalysed by galactosylgalactosylxylosylprotein 3-beta-glucuronosyltransferase 3: 121339074.

## Melatonin biosynthesis, animals, tryptophan => serotonin => melatonin (module M00037, complete in this genome)
1) L-Tryptophan <=> 5-Hydroxy-L-tryptophan. Tetrahydrobiopterin + L-Tryptophan + Oxygen <=> 5-Hydroxy-L-tryptophan + Dihydrobiopterin + H2O (R01814, EC 1.14.16.4). Catalysed by tryptophan 5-monooxygenase: TPH2 (121339484), TPH1 (121341539).
2) 5-Hydroxy-L-tryptophan <=> Serotonin. 5-Hydroxy-L-tryptophan <=> Serotonin + CO2 (R02701, EC 4.1.1.28). Catalysed by aromatic-L-amino-acid/L-tryptophan decarboxylase: DDC.
3) Serotonin <=> N-Acetylserotonin. Acetyl-CoA + Serotonin <=> CoA + N-Acetylserotonin (R02911, EC 2.3.1.87). Catalysed by arylalkylamine N-acetyltransferase: AANAT (121338384).
4) N-Acetylserotonin <=> Melatonin. S-Adenosyl-L-methionine + N-Acetylserotonin <=> S-Adenosyl-L-homocysteine + Melatonin (R03130, EC 2.1.1.4). Catalysed by acetylserotonin O-methyltransferase: ASMT (121345337).

## Histidine degradation, histidine => N-formiminoglutamate => glutamate (module M00045, complete in this genome)
1) L-Histidine <=> Urocanate. L-Histidine <=> Urocanate + Ammonia (R01168, EC 4.3.1.3). Catalysed by histidine ammonia-lyase: HAL (121338638).
2) Urocanate <=> 4-Imidazolone-5-propanoate. 4-Imidazolone-5-propanoate <=> Urocanate + H2O (R02914, EC 4.2.1.49). Catalysed by urocanate hydratase: UROC1 (121347301).
3) 4-Imidazolone-5-propanoate <=> N-Formimino-L-glutamate. 4-Imidazolone-5-propanoate + H2O <=> N-Formimino-L-glutamate (R02288, EC 3.5.2.7). Catalysed by imidazolonepropionase: AMDHD1 (121338650).
4) N-Formimino-L-glutamate <=> N-Formyl-L-glutamate. Reaction R02286. No gene is listed for this step.
5) N-Formyl-L-glutamate <=> L-Glutamate. Reaction R00525. No gene is listed for this step.
- Alternative to steps 4-5: N-Formimino-L-glutamate <=> L-Glutamate. 5-Formiminotetrahydrofolate + L-Glutamate <=> Tetrahydrofolate + N-Formimino-L-glutamate (R02287, EC 2.1.2.5). Catalysed by glutamate formiminotransferase / formiminotetrahydrofolate cyclodeaminase: FTCD (121336740).

## Glycine cleavage system (module M00621, complete in this genome)
1) Glycine + Lipoylprotein <=> [Protein]-S8-aminomethyldihydrolipoyllysine + CO2 (R03425, EC 1.4.4.2). Catalysed by glycine cleavage system P protein (glycine dehydrogenase): GLDC (121332013).
2) [Protein]-S8-aminomethyldihydrolipoyllysine + Tetrahydrofolate <=> Dihydrolipoylprotein + 5,10-Methylenetetrahydrofolate + Ammonia (R04125, EC 2.1.2.10). Catalysed by glycine cleavage system T protein (aminomethyltransferase): AMT (121347373).
3) Dihydrolipoylprotein <=> Lipoylprotein. Dihydrolipoylprotein + NAD+ <=> Lipoylprotein + NADH + H+ (R03815, EC 1.8.1.4). Catalysed by dihydrolipoyl dehydrogenase: DLD.
4) From the substrate of step 2: Glycine + Tetrahydrofolate <=> Ammonia + 5,10-Methylenetetrahydrofolate. Glycine + Tetrahydrofolate + NAD+ <=> 5,10-Methylenetetrahydrofolate + Ammonia + CO2 + NADH + H+ (R01221, EC 1.4.1.27). Catalysed by glycine cleavage system P protein (glycine dehydrogenase): GLDC; dihydrolipoyl dehydrogenase: DLD; glycine cleavage system T protein (aminomethyltransferase): AMT; glycine cleavage system H protein: GCSH (121333889).

## Galactose degradation, Leloir pathway, galactose => alpha-D-glucose-1P (module M00632, complete in this genome)
1) D-Galactose <=> alpha-D-Galactose (R10619, EC 5.1.3.3). Catalysed by aldose 1-epimerase: GALM (121335775).
2) alpha-D-Galactose <=> alpha-D-Galactose 1-phosphate. ATP + alpha-D-Galactose <=> ADP + alpha-D-Galactose 1-phosphate (R01092, EC 2.7.1.6). Catalysed by galactokinase: GALK1 (121338403).
3) alpha-D-Galactose 1-phosphate + UDP-glucose <=> UDP-alpha-D-galactose + D-Glucose 1-phosphate. UDP-glucose + alpha-D-Galactose 1-phosphate <=> D-Glucose 1-phosphate + UDP-alpha-D-galactose (R00955, EC 2.7.7.12). Catalysed by UDPglucose--hexose-1-phosphate uridylyltransferase: GALT (121345258).
4) UDP-alpha-D-galactose <=> UDP-glucose. UDP-glucose <=> UDP-alpha-D-galactose (R00291, EC 5.1.3.2). Catalysed by UDP-glucose 4-epimerase: GALE (121342749).

## Sulfoglycolipids biosynthesis, ceramide/1-alkyl-2-acylglycerol => sulfatide/seminolipid (module M00067, complete in this genome)
1) N-Acylsphingosine <=> Galactosylceramide. UDP-alpha-D-galactose + N-Acylsphingosine <=> UDP + Galactosylceramide (R01500, EC 2.4.1.47). Catalysed by ceramide galactosyltransferase: UGT8 (121331975), 121341851.
2) Galactosylceramide <=> Sulfatide. 3'-Phosphoadenylyl sulfate + Galactosylceramide <=> Adenosine 3',5'-bisphosphate + Sulfatide (R04017, EC 2.8.2.11). Catalysed by galactosylceramide sulfotransferase: GAL3ST1 (121344469).
3) New starting compound: 1-Alkyl-2-acylglycerol <=> Galactosyl-1-alkyl-2-acylglycerol. 1-Alkyl-2-acylglycerol + UDP-alpha-D-galactose <=> Galactosyl-1-alkyl-2-acylglycerol + UDP (R10804, EC 2.4.1.47). Catalysed by ceramide galactosyltransferase: UGT8, 121341851.
4) Galactosyl-1-alkyl-2-acylglycerol <=> Seminolipid. 3'-Phosphoadenylyl sulfate + Galactosyl-1-alkyl-2-acylglycerol <=> Adenosine 3',5'-bisphosphate + Seminolipid (R10805, EC 2.8.2.11). Catalysed by galactosylceramide sulfotransferase: GAL3ST1.

## Dermatan sulfate degradation (module M00076, complete in this genome)
1) Dermatan sulfate <=> (GalNAc)2 (GlcA)1 (LIdoA)1 (S)3. Reaction R07820. No gene is listed for this step.
2) (GalNAc)2 (GlcA)1 (LIdoA)1 (S)3 <=> (GalNAc)2 (GlcA)1 (LIdoA)1 (S)2. G13041 + H2O <=> G13042 + Sulfate (R07821, EC 3.1.6.13). Catalysed by iduronate 2-sulfatase: IDS.
3) (GalNAc)2 (GlcA)1 (LIdoA)1 (S)2 <=> (GalNAc)2 (GlcA)1 (S)2. G13042 + H2O <=> G12336 + L-Iduronic acid (R07822, EC 3.2.1.76). Catalysed by L-iduronidase: IDUA.
4) (GalNAc)2 (GlcA)1 (S)2 <=> (GalNAc)2 (GlcA)1 (S)1. G12336 + H2O <=> G13043 + Sulfate (R07823, EC 3.1.6.12). Catalysed by arylsulfatase B: ARSB (121341252).
5) (GalNAc)2 (GlcA)1 (S)1 <=> DWA-2. G13043 + H2O <=> DWA-2 + N-Acetylgalactosamine (R07824, EC 3.2.1.35). Catalysed by hyaluronoglucosaminidase: 121336367, 121336371, HYAL2 (121347107), HYAL1 (121347108), HYAL3 (121347271).

## Fatty acid biosynthesis, initiation (module M00082, complete in this genome)
1) Acetyl-CoA <=> Malonyl-CoA. ATP + Acetyl-CoA + HCO3- <=> ADP + Orthophosphate + Malonyl-CoA (R00742, EC 6.4.1.2). Catalysed by acetyl-CoA carboxylase / biotin carboxylase 2: ACACB (121338832); acetyl-CoA carboxylase / biotin carboxylase 1: ACACA (121347017).
